L-lysine fermentation to acetate and butanoate in Clostridiales bacterium
Subsystem of Generated by homology with MetaCyc database (JunGeng/Microbiota-D3), a genome-scale metabolic model of Clostridiales bacterium. It holds 6 reactions and 11 genes.

reaction | equation | compartment | EC | gene rule | PMID
ACETYL-COA-ACETYLTRANSFER-RXN: acetyl-CoA C-acetyltransferase;acetoacetyl-CoA thiolase;acetyl-CoA acetyltransferase;acetoacetyl-CoA beta-ketothiolase | 2 acetyl-CoA ⇌ acetoacetyl-CoA + CoA | system | 2.3.1.9 | WP_008720858.1 or WP_008726351.1 | -
ACETATEKIN-RXN: acetate kinase | acetate + ATP ⇌ acetyl phosphate + ADP | system | 2.7.2.1 | WP_008717094.1 or WP_008725999.1 or WP_008726092.1 | -
PHOSACETYLTRANS-RXN: phosphate acetyltransferase;phosphotransacetylase | acetyl-CoA + phosphate ⇌ acetyl phosphate + CoA | system | 2.3.1.8 | WP_008717090.1 or WP_008717469.1 or WP_008726001.1 | -
BUTYRYL-COA-DEHYDROGENASE-RXN: butyryl-CoA dehydrogenase;butanoyl-CoA dehydrogenase | butanoyl-CoA + ETF-Oxidized + H+ ⇌ crotonyl-CoA + ETF-Reduced | system | 1.3.8.1 | WP_008722849.1 | 13130521, 13319294, 13130522, 7601336
R125-RXN: 3-keto-5-aminohexanoate cleavage enzyme;3-keto,5-aminohexanoate cleavage enzyme | acetyl-CoA + (S)-5-amino-3-oxohexanoate ⇌ acetoacetate + (S)-3-aminobutanoyl-CoA | system | 2.3.1.247 | WP_008724360.1 | -
LYSINE-23-AMINOMUTASE-RXN: L-lysine 2,3-aminomutase | L-lysine → L-beta-lysine | system | 5.4.3.2 | WP_040381276.1 | -

Genes: WP_008720858.1, WP_008726351.1, WP_008717094.1, WP_008725999.1, WP_008726092.1, WP_008722849.1, WP_008724360.1, WP_008717090.1, WP_008717469.1, WP_008726001.1, WP_040381276.1